One subsystem of 87883.148 (emmamglass/ProbioticsAndWomensHealth), a genome-scale metabolic model of Burkholderia multivorans: 5 reactions and 10 genes.
The model file names no subsystems; reactions are grouped by the subsystem or pathway that their identifiers have in BiGG, VMH, KEGG or MetaCyc, so a group may be only a fragment of its pathway.
Gene identifiers with a prefix, such as scy:SCATT_50870, appear to be sequence matches in KEGG and can belong to other species.

1. 3-hydroxy-5-methylhex-4-enoyl-CoA hydro-lyase, EC 4.2.1.-, 4.2.1.17
   (2E)-5-Methylhexa-2,4-dienoyl-CoA + H2O ⇌ 3-Hydroxy-5-methylhex-4-enoyl-CoA  (cytosol)
   Genes: scy:SCATT_50870 or ngv:CDO52_07320 or bmul:NP80_3029 or bmul:NP80_577 or asoc:CB4_02579

2. 3-hydroxy-5-methylhex-4-enoyl-CoA:NAD+ oxidoreductase, EC 1.1.1.35
   NAD + 3-Hydroxy-5-methylhex-4-enoyl-CoA ⇌ 5-Methyl-3-oxo-4-hexenoyl-CoA + NADH + H+  (cytosol)
   Genes: ngv:CDO52_07320

3. 3-methylcrotonyl-CoA:acetyl-CoA C-acyltransferase, EC 2.3.1.-, 2.3.1.16
   5-Methyl-3-oxo-4-hexenoyl-CoA + CoA ⇌ Dimethylacryloyl-CoA + Acetyl-CoA  (cytosol)
   Genes: bmk:DM80_4740 or bmul:NP80_2853 or bmul:NP80_575

4. 7-methyl-3-oxo-6-octenoyl-CoA:acetyl-CoA C-acyltransferase, EC 2.3.1.-, 2.3.1.16
   7-Methyl-3-oxo-6-octenoyl-CoA + CoA ⇌ 5-Methylhex-4-enoyl-CoA + Acetyl-CoA  (cytosol)
   Genes: bmk:DM80_4740 or bmul:NP80_2853 or bmul:NP80_575

5. 3-Hydroxy-3-(4-Methylpent-3-En-1-Yl)Glutaryl-Coa Acetate-Lyase (7-Methyl-3-Oxooct-6-Enoyl-Coa-Forming), EC 4.1.3.26, 4.1.3.4
   3-Hydroxy-3-(4-methylpent-3-en-1-yl)glutaryl-CoA ⇌ 7-Methyl-3-oxo-6-octenoyl-CoA + Acetate  (cytosol)
   Genes: bmj:BMULJ_00279 or bmul:NP80_1778

Genes: bmk:DM80_4740, bmul:NP80_2853, bmul:NP80_575, scy:SCATT_50870, ngv:CDO52_07320, bmul:NP80_3029, bmul:NP80_577, asoc:CB4_02579, bmj:BMULJ_00279, bmul:NP80_1778

Subsystem: Geraniol degradation